GCF_001425485 (apachecolab/GEM-Generation-Pipeline): Alternate Carbon Metabolism
Organism: an organism or community that the file does not name
141 reactions and 146 genes.
The model file names no subsystems; reactions are grouped by the subsystem or pathway that their identifiers have in BiGG, VMH, KEGG or MetaCyc, so a group may be only a fragment of its pathway.

1. 2-dehydro-D-gluconate reductase (NADH) (2DGLCNRx)
   2-Dehydro-D-gluconate + H+ + NADH → D-Gluconate + NAD+  (cytosol)
   Genes: WP_056689866.1

2. 5-keto-D-gluconate 5-reductase (5DKGR)
   D-Gluconate + NAD+ ⇌ 5-Dehydro-D-gluconate + H+ + NADH  (cytosol)
   Genes: WP_056698516.1 or WP_200944660.1

3. 5-dehydro-D-gluconate reductase (5DGLCNR), EC 1.1.1.69
   5-Dehydro-D-gluconate + H+ + NADPH → D-Gluconate + NADP+  (cytosol)
   Genes: WP_200944660.1

4. Gluconokinase (GNK), EC 2.7.1.12
   ATP + D-Gluconate → 6-Phospho-D-gluconate + ADP + H+  (cytosol)
   Genes: WP_082537248.1 or WP_200944670.1

5. Phosphogluconate phosphatase (GNP)
   6-Phospho-D-gluconate + H2O → D-Gluconate + Phosphate  (cytosol)
   Genes: WP_056695078.1 or WP_056700014.1

6. L-idonate 5-dehydrogenase (IDOND), EC 1.1.1.264, 1.1.1.366
   5-Dehydro-D-gluconate + H+ + NADH ⇌ L-Idonate + NAD+  (cytosol)

7. 2-dehydro-D-gluconate reductase (NADPH) (2DGLCNRy), EC 1.1.1.215
   2-Dehydro-D-gluconate + H+ + NADPH → D-Gluconate + NADP+  (cytosol)
   Genes: WP_056689866.1

8. 2-Inosose dehydratase (2INSD), EC 4.2.1.44
   2-Inosose → D-2,3-Diketo 4-deoxy-epi-inositol + H2O  (cytosol)
   Genes: WP_056695471.1

9. N-acetylmuramate 6-phosphate hydrolase (ACM6PH), EC 4.2.1.126
   N-acetylmuramate 6-phosphate + H2O → N-Acetyl-D-glucosamine 6-phosphate + D-Lactate  (cytosol)
   Genes: WP_162246034.1

10. N-acetylglucosamine-6-phosphate deacetylase (AGDC), EC 3.5.1.25
   N-Acetyl-D-glucosamine 6-phosphate + H2O → Acetate + D-Glucosamine 6-phosphate  (cytosol)
   Genes: WP_056693024.1 or WP_056697095.1

11. Glucosamine-6-phosphate deaminase (G6PDA), EC 3.5.99.6
   D-Glucosamine 6-phosphate + H2O → D-Fructose 6-phosphate + Ammonium  (cytosol)
   Genes: WP_056695271.1

12. D-fructose 6-phosphate phosphatase (F6PP)
   D-Fructose 6-phosphate + H2O → D-Fructose + Phosphate  (cytosol)
   Genes: WP_056694300.1 or WP_056697795.1 or WP_056700014.1

13. Hexokinase (D-fructose:ATP) (HEX7), EC 2.7.1.1, 2.7.1.4
   ATP + D-Fructose → ADP + D-Fructose 6-phosphate + H+  (cytosol)
   Genes: WP_056696075.1 or WP_056697867.1 or WP_056697905.1 or WP_056699567.1

14. Mannose-6-phosphate isomerase (MAN6PI), EC 5.3.1.8
   D-Mannose 6-phosphate ⇌ D-Fructose 6-phosphate  (cytosol)
   Genes: WP_056698504.1 or WP_056698621.1 or WP_056699149.1

15. Sorbitol-6-phosphate dehydrogenase (SBTPD), EC 1.1.1.140
   NAD+ + D-Sorbitol 6-phosphate ⇌ D-Fructose 6-phosphate + H+ + NADH  (cytosol)

16. Xylose isomerase (XYLI2), EC 5.3.1.5
   D-Glucose ⇌ D-Fructose  (cytosol)
   Genes: WP_056695463.1

17. N-acetylmannosamine 6-phosphate epimerase (AMANAPEr), EC 5.1.3.9
   N-Acetyl-D-mannosamine 6-phosphate ⇌ N-Acetyl-D-glucosamine 6-phosphate  (cytosol)

18. Adenosine hydrolase (ADNUC), EC 3.2.2.1, 3.2.2.7, 3.2.2.8
   Adenosine + H2O → Adenine + D-Ribose  (cytosol)
   Genes: WP_056693387.1

19. Ribokinase (RBK), EC 2.7.1.15
   ATP + D-Ribose → ADP + H+ + Alpha-D-Ribose 5-phosphate  (cytosol)
   Genes: WP_056689875.1 or WP_056693098.1 or WP_056694455.1

20. Phosphopentomutase (PPM), EC 5.4.2.2, 5.4.2.7
   Alpha-D-Ribose 1-phosphate ⇌ Alpha-D-Ribose 5-phosphate  (cytosol)
   Genes: WP_056696663.1 or WP_200944695.1

21. Ribose 5-phosphate phosphatase (R5PP)
   H2O + Alpha-D-Ribose 5-phosphate → Phosphate + D-Ribose  (cytosol)
   Genes: WP_056694300.1 or WP_056697795.1 or WP_056700014.1

22. Alcohol dehydrogenase (methanol) (ALCD1), EC 1.1.1.244
   Methanol + NAD+ ⇌ Formaldehyde + H+ + NADH  (cytosol)
   Genes: WP_056689023.1 or WP_056691143.1 or WP_056693044.1

23. Alcohol dehydrogenase (butanol) (ALCD4), EC 1.1.1.-
   Butanol + NAD+ ⇌ Butanal + H+ + NADH  (cytosol)
   Genes: WP_056693044.1

24. Aldehyde dehydrogenase (butanal, NAD) (ALDD4)
   Butanal + H2O + NAD+ → Butyrate (n-C4:0) + 2 H+ + NADH  (cytosol)
   Genes: WP_056699512.1

25. Acetyl-CoA:butyrate-CoA transferase (BUTCT), EC 2.8.3.8
   Acetyl-CoA + Butyrate (n-C4:0) → Acetate + Butanoyl-CoA  (cytosol)
   Genes: WP_056699623.1

26. Aldehyde dehydrogenase (phenylacetaldehyde, NAD) (ALDD19xr), EC 1.2.1.39, 1.2.1.5
   H2O + NAD+ + Phenylacetaldehyde ⇌ 2 H+ + NADH + Phenylacetic acid  (cytosol)
   Genes: WP_056688508.1 or WP_056697004.1

27. Aldehyde dehydrogenase (propanal, NADP) (ALDD3y)
   H2O + NADP+ + Propanal → 2 H+ + NADPH + Propionate (n-C3:0)  (cytosol)
   Genes: WP_056697004.1

28. Acetate-CoA ligase (ADP-forming) (ACCOAL), EC 6.2.1.13
   ATP + CoA + Propionate (n-C3:0) → ADP + Phosphate + Propanoyl-CoA  (cytosol)
   Genes: WP_056692557.1 or WP_056698165.1

29. 2-methylcitrate synthase (MCITS), EC 2.3.3.5
   H2O + Oxaloacetate + Propanoyl-CoA → 2-Methylcitrate + CoA + H+  (cytosol)

30. 2-methylcitrate dehydratase (MCITD), EC 4.2.1.79
   2-Methylcitrate → Cis-2-Methylaconitate + H2O  (cytosol)

31. 2-methylisocitrate dehydratase (MICITDr), EC 4.2.1.99
   Cis-2-Methylaconitate + H2O ⇌ Methylisocitrate  (cytosol)
   Genes: WP_082537268.1

32. Methylisocitrate lyase (MCITL2), EC 4.1.3.30
   Methylisocitrate ⇌ Pyruvate + Succinate  (cytosol)
   Genes: WP_056694518.1 or WP_056699316.1

33. 2-dehydro-3-deoxy-6-phosphogalactonate aldolase (DDPGALA), EC 4.1.2.21, 4.1.2.55
   2-Dehydro-3-deoxy-D-galactonate 6-phosphate ⇌ Glyceraldehyde 3-phosphate + Pyruvate  (cytosol)
   Genes: WP_056690592.1

34. Glyceraldehyde-3-phosphate phosphatase (GAPP)
   Glyceraldehyde 3-phosphate + H2O → D-Glyceraldehyde + Phosphate  (cytosol)
   Genes: WP_056700014.1

35. Alcohol dehydrogenase (glycerol) (ALCD19), EC 1.1.1.21, 1.1.1.72
   D-Glyceraldehyde + H+ + NADH ⇌ Glycerol + NAD+  (cytosol)
   Genes: WP_056689023.1 or WP_056691143.1 or WP_056693044.1 or WP_056696983.1 or WP_056697004.1

36. Glycerol dehydrogenase (GLYCDx), EC 1.1.1.6
   Glycerol + NAD+ → Dihydroxyacetone + H+ + NADH  (cytosol)
   Genes: WP_056693029.1

37. Dihydroxyacetone phosphotransferase (DHAPT), EC 2.7.1.121
   Dihydroxyacetone + Phosphoenolpyruvate → Dihydroxyacetone phosphate + Pyruvate  (cytosol)
   Genes: (WP_056694366.1 and WP_056695083.1) or (WP_056694366.1 and WP_082537126.1) or (WP_056694366.1 and WP_056695083.1 and WP_082537173.1) or (WP_056688946.1 and WP_056694366.1 and WP_056695083.1 and WP_082537173.1)

38. Alkaline phosphatase (ALKP), EC 3.1.3.1, 3.1.3.2
   Dihydroxyacetone phosphate + H2O → Dihydroxyacetone + Phosphate  (cytosol)
   Genes: WP_056690004.1 or WP_056700014.1

39. L-fuculose 1-phosphate aldolase (FCLPA), EC 4.1.2.17
   L-Fuculose 1-phosphate ⇌ Dihydroxyacetone phosphate + L-Lactaldehyde  (cytosol)
   Genes: WP_056689346.1 or WP_056693372.1 or WP_056695705.1

40. Glycerol-3-phosphate dehydrogenase (NADP) (G3PD2), EC 1.1.1.94
   Glycerol 3-phosphate + NADP+ ⇌ Dihydroxyacetone phosphate + H+ + NADPH  (cytosol)
   Genes: WP_056695104.1

41. Tagatose-bisphosphate aldolase (TGBPA), EC 4.1.2.40
   D-Tagatose 1,6-biphosphate ⇌ Dihydroxyacetone phosphate + Glyceraldehyde 3-phosphate  (cytosol)
   Genes: WP_056697864.1

42. Lactaldehyde dehydrogenase (LCADi), EC 1.2.1.22
   H2O + L-Lactaldehyde + NAD+ → 2 H+ + L-Lactate + NADH  (cytosol)
   Genes: WP_056688508.1 or WP_056697004.1 or WP_056699512.1

43. Lacaldehyde reductase (S-propane-1,2-diol forming) (LCARS), EC 1.1.1.77
   H+ + L-Lactaldehyde + NADH ⇌ (S)-Propane-1,2-diol + NAD+  (cytosol)
   Genes: WP_056689023.1 or WP_056691143.1 or WP_056693044.1

44. Glycerol kinase (GLYK), EC 2.7.1.30
   ATP + Glycerol → ADP + Glycerol 3-phosphate + H+  (cytosol)
   Genes: WP_056697290.1 or WP_056699294.1

45. Glycerol-3-phosphatase (G3PT), EC 3.1.3.2, 3.1.3.21
   Glycerol 3-phosphate + H2O → Glycerol + Phosphate  (cytosol)
   Genes: WP_082537192.1

46. Propanoyl-CoA:NADP+ 2-oxidoreductase (PCNO), EC 1.3.1.-, 1.3.1.84
   NADP+ + Propanoyl-CoA ⇌ H+ + NADPH + Propenoyl-CoA  (cytosol)
   Genes: WP_056698158.1

47. Phosphate acetyltransferase (PTA2), EC 2.3.1.222, 2.3.1.8
   Phosphate + Propanoyl-CoA → CoA + Propanoyl phosphate  (cytosol)
   Genes: WP_056693476.1

48. Propionate kinase (PPAKr), EC 2.7.2.15
   ADP + Propanoyl phosphate ⇌ ATP + Propionate (n-C3:0)  (cytosol)
   Genes: WP_056700127.1

49. Allantoate amidohydrolase (ALLTAMH), EC 3.5.3.9
   Allantoate + 2 H2O + 2 H+ → CO2 + 2 Ammonium + (-)-Ureidoglycolate  (cytosol)
   Genes: WP_056687968.1 or WP_056696142.1

50. Altronate hydrolase (ALTRH), EC 4.2.1.7
   D-Altronate → 2-Dehydro-3-deoxy-D-gluconate + H2O  (cytosol)
   Genes: WP_056693038.1

51. 2-dehydro-3-deoxygluconokinase (DDGLK), EC 2.7.1.178, 2.7.1.45
   2-Dehydro-3-deoxy-D-gluconate + ATP → 2-Dehydro-3-deoxy-D-gluconate 6-phosphate + ADP + H+  (cytosol)
   Genes: WP_056694389.1 or WP_056697867.1

52. N-acetyl-D-mannosamine kinase (AMANK), EC 2.7.1.60
   N-Acetyl-D-mannosamine + ATP → N-Acetyl-D-mannosamine 6-phosphate + ADP + H+  (cytosol)
   Genes: WP_056695266.1 or WP_056699269.1

53. Arginine deiminase (ARGDr), EC 3.5.3.6
   L-Arginine + H2O → L-Citrulline + Ammonium  (cytosol)
   Genes: WP_056689344.1

54. L-ascorbate 6-phosphate lactonase (ASCBPL), EC 3.1.1.-
   L-ascorbate-6-phosphate + H2O → 3-keto-L-gulonate-6-phosphate + H+  (cytosol)
   Genes: WP_056697194.1

55. 3-keto-L-gulonate 6-phosphate decarboxylase (KG6PDC), EC 4.1.1.85
   3-keto-L-gulonate-6-phosphate + H+ → CO2 + L-Xylulose 5-phosphate  (cytosol)

56. L-xylulose 5-phosphate 3-epimerase (X5PL3E), EC 5.-.-.-, 5.1.3.22
   L-Xylulose 5-phosphate → L-Ribulose 5-phosphate  (cytosol)

57. L-ribulose-phosphate 4-epimerase (RBP4E), EC 5.1.3.4
   L-Ribulose 5-phosphate ⇌ D-Xylulose 5-phosphate  (cytosol)
   Genes: WP_056689346.1

58. 3,5-cyclic-nucleotide phosphodiesterase (CDGUNPD)
   Cyclic diguanosine monophosphate + H2O → 5-Phosphoguanylyl(3->5)guanosine + H+  (cytosol)
   Genes: WP_056687970.1 or WP_056689794.1 or WP_056690672.1 or WP_056695478.1 or WP_056696866.1 or WP_056697108.1 or WP_056698757.1 or WP_056699784.1 or WP_082536900.1 or WP_082537298.1 or WP_162245991.1

59. Cytidine hydrolase (CYTDH), EC 3.2.2.3, 3.2.2.8
   Cytidine + H2O → Cytosine + D-Ribose  (cytosol)
   Genes: WP_056693387.1

60. 2-Deoxy-5-Keto-D-gluconate kinase (D5KGK), EC 2.7.1.92
   ATP + 2-Deoxy-5-keto-D-gluconic acid → ADP + 2-Deoxy-5-keto-D-gluconic acid 6-phosphate + H+  (cytosol)
   Genes: WP_056688581.1 or WP_056689333.1

61. 2-Deoxy-5-keto-D-gluconate 6-phosphate aldolase (D5KGPA), EC 4.1.2.29
   2-Deoxy-5-keto-D-gluconic acid 6-phosphate → Dihydroxyacetone phosphate + Malonate semialdehyde  (cytosol)

62. Diacetylchitobiose-6-phosphate hydrolase (DC6PH)
   Diacetylchitobiose-6-phosphate + H2O → N-Acetyl-D-glucosamine 6-phosphate + N-Acetyl-D-glucosamine  (cytosol)

63. 2,4-dihydroxyhept-2-ene-1,7-dioic acid aldolase (DHEDAA), EC 4.1.2.52
   2,4-Dihydroxyhept-2-enedioate → Pyruvate + Succinic semialdehyde  (cytosol)
   Genes: WP_056693596.1 or (WP_056692795.1 and WP_056693596.1)

64. 2,5-diketo-D-gluconate reductase (DKGLCNR1)
   2,5-diketo-D-gluconate + H+ + NADPH → 2-Dehydro-L-gulonate + NADP+  (cytosol)
   Genes: WP_056691266.1 or WP_056698026.1

65. 2-Dehydro-L-gulonate reductase to gluconate (NADH) (2DGULRGx)
   2-Dehydro-L-gulonate + H+ + NADH → D-Gluconate + NAD+  (cytosol)
   Genes: WP_056694310.1

66. 2-Dehydro-L-gulonate reductase to gluconate (NADPH) (2DGULRGy)
   2-Dehydro-L-gulonate + H+ + NADPH → D-Gluconate + NADP+  (cytosol)
   Genes: WP_056694310.1

67. 2-dehydro-L-gulonate reductase (NADH) (2DGULRx)
   2-Dehydro-L-gulonate + H+ + NADH → L-Idonate + NAD+  (cytosol)
   Genes: WP_056689866.1 or WP_056694310.1

68. 2-dehydro-L-gulonate reductase (NADPH) (2DGULRy)
   2-Dehydro-L-gulonate + H+ + NADPH → L-Idonate + NADP+  (cytosol)
   Genes: WP_056689866.1 or WP_056694310.1

69. 2,5-diketo-D-gluconate reductase (NADH) (DKGLCNR2x)
   2,5-diketo-D-gluconate + H+ + NADH → 5-Dehydro-D-gluconate + NAD+  (cytosol)
   Genes: WP_056689866.1 or WP_056694310.1

70. 2,5-diketo-D-gluconate reductase (NADPH) (DKGLCNR2y), EC 1.1.1.215
   2,5-diketo-D-gluconate + H+ + NADPH → 5-Dehydro-D-gluconate + NADP+  (cytosol)
   Genes: WP_056689866.1 or WP_056694310.1

71. Deoxyribokinase (DRBK), EC 2.7.1.15
   ATP + Deoxyribose → 2-Deoxy-D-ribose 5-phosphate + ADP + H+  (cytosol)
   Genes: WP_056689875.1

72. Deoxyribose-phosphate aldolase (DRPA), EC 4.1.2.4
   2-Deoxy-D-ribose 5-phosphate → Acetaldehyde + Glyceraldehyde 3-phosphate  (cytosol)
   Genes: WP_056693095.1

73. Aldehyde dehydrogenase (acetaldehyde, NAD) (ALDD2x), EC 1.2.1.3, 1.2.1.5
   Acetaldehyde + H2O + NAD+ → Acetate + 2 H+ + NADH  (cytosol)
   Genes: WP_056688508.1 or WP_056689187.1 or WP_056697004.1 or WP_056697935.1 or WP_056699512.1

74. Aldehyde dehydrogenase (acetaldehyde, NADP) (ALDD2y), EC 1.2.1.-, 1.2.1.4, 1.2.1.5
   Acetaldehyde + H2O + NADP+ → Acetate + 2 H+ + NADPH  (cytosol)
   Genes: WP_056688508.1 or WP_056697004.1 or WP_056699512.1 or WP_200944769.1

75. Phosphopentomutase 2 (deoxyribose) (PPM2), EC 5.4.2.7
   2-Deoxy-D-ribose 1-phosphate ⇌ 2-Deoxy-D-ribose 5-phosphate  (cytosol)
   Genes: WP_056696663.1

76. D-fructose 1-phosphate phosphatase (F1PP)
   D-Fructose 1-phosphate + H2O → D-Fructose + Phosphate  (cytosol)
   Genes: WP_056694300.1 or WP_056697795.1 or WP_056700014.1

77. Beta-fructofuranosidase (FFSD), EC 3.2.1.26
   H2O + Sucrose 6-phosphate → D-Fructose + D-Glucose 6-phosphate  (cytosol)

78. Phosphoglucomutase (PGMT), EC 5.4.2.2, 5.4.2.5, 5.4.2.8
   D-Glucose 1-phosphate ⇌ D-Glucose 6-phosphate  (cytosol)
   Genes: WP_056700014.1 or WP_200944695.1

79. Alpha,alpha-trehalose-phosphate synthase (UDP-forming) (TRE6PS), EC 2.4.1.15
   D-Glucose 6-phosphate + UDPglucose → H+ + Alpha,alpha'-Trehalose 6-phosphate + UDP  (cytosol)
   Genes: WP_056700128.1

80. Trehalose-phosphatase (TRE6PP), EC 3.1.3.12
   H2O + Alpha,alpha'-Trehalose 6-phosphate → Phosphate + Trehalose  (cytosol)
   Genes: WP_056700127.1

81. Maltose trehalose isomerase (MTI), EC 5.4.99.16
   Trehalose ⇌ Maltose  (cytosol)
   Genes: WP_056694242.1

82. Amylomaltase (maltotriose) (AMALT1), EC 2.4.1.25
   Maltose + Maltotriose → D-Glucose + Maltotetraose  (cytosol)
   Genes: WP_056694248.1

83. Amylomaltase (maltotetraose) (AMALT2), EC 2.4.1.25
   Maltose + Maltotetraose → D-Glucose + Maltopentaose  (cytosol)
   Genes: WP_056694248.1

84. Amylomaltase (maltopentaose) (AMALT3), EC 2.4.1.25
   Maltose + Maltopentaose → D-Glucose + Maltohexaose  (cytosol)
   Genes: WP_056694248.1

85. Amylomaltase (maltohexaose) (AMALT4), EC 2.4.1.25
   Maltose + Maltohexaose → D-Glucose + Maltoheptaose  (cytosol)
   Genes: WP_056694248.1

86. Maltooligosyltrehalose synthase (maltoheptaose) (MOTS4)
   Maltoheptaose → Maltopentaosyltrehalose  (cytosol)
   Genes: WP_056694250.1

87. Maltooligosyltrehalose trehalohydrolase (maltopentaosyltrehalose) (MOTH4)
   H2O + Maltopentaosyltrehalose → Maltopentaose + Trehalose  (cytosol)

88. Maltooligosyltrehalose synthase (maltopentaose) (MOTS2)
   Maltopentaose → Maltotriosyltrehalose  (cytosol)
   Genes: WP_056694250.1

89. Maltooligosyltrehalose trehalohydrolase (maltotriosyltrehalose) (MOTH2)
   H2O + Maltotriosyltrehalose → Maltotriose + Trehalose  (cytosol)

90. Maltooligosyltrehalose synthase (maltohexaose) (MOTS3)
   Maltohexaose → Maltotetraosyltrehalose  (cytosol)
   Genes: WP_056694250.1

91. Maltooligosyltrehalose trehalohydrolase (maltotetraosyltrehalose) (MOTH3)
   H2O + Maltotetraosyltrehalose → Maltotetraose + Trehalose  (cytosol)

92. Maltooligosyltrehalose synthase (maltotetraose) (MOTS1)
   Maltotetraose → Maltosyltrehalose  (cytosol)
   Genes: WP_056694250.1

93. Maltooligosyltrehalose trehalohydrolase (maltosyltrehalose) (MOTH1)
   H2O + Maltosyltrehalose → Maltose + Trehalose  (cytosol)
   Genes: WP_056694247.1

94. Glycerol-2-phosphate phosphatase (G2PP), EC 3.1.3.19
   Glycerol 2-phosphate + H2O → Glycerol + Phosphate  (cytosol)
   Genes: WP_056697669.1

95. Galactarate dehydratase (GALCTD), EC 4.2.1.42
   D-Galactarate → 5-Dehydro-4-deoxy-D-glucarate + H2O  (cytosol)
   Genes: WP_056695181.1

96. 5-dehydro-4-deoxyglucarate aldolase (GLCRAL), EC 4.1.2.20
   5-Dehydro-4-deoxy-D-glucarate → 2-Hydroxy-3-oxopropanoate + Pyruvate  (cytosol)
   Genes: WP_056693596.1

97. Hydroxypyruvate isomerase (HPYRI), EC 5.3.1.22
   Hydroxypyruvate ⇌ 2-Hydroxy-3-oxopropanoate  (cytosol)
   Genes: WP_056692753.1 or WP_056699831.1

98. Tartronate semialdehyde reductase (TRSARr), EC 1.1.1.60
   2-Hydroxy-3-oxopropanoate + H+ + NADH ⇌ (R)-Glycerate + NAD+  (cytosol)
   Genes: WP_056689855.1 or WP_056689858.1 or WP_082537247.1

99. Galactonate dehydratase (GALCTND), EC 4.2.1.140, 4.2.1.6
   D-Galactonate → 2-Dehydro-3-deoxy-D-galactonate + H2O  (cytosol)
   Genes: WP_056699826.1

100. 2-dehydro-3-deoxygalactonokinase (DDGALK), EC 2.7.1.178, 2.7.1.58
   2-Dehydro-3-deoxy-D-galactonate + ATP → 2-Dehydro-3-deoxy-D-galactonate 6-phosphate + ADP + H+  (cytosol)
   Genes: WP_056690595.1

101. A-galactosidase (melibiose) (GALS3), EC 3.2.1.22
   H2O + Melibiose → D-Galactose + D-Glucose  (cytosol)
   Genes: WP_056692446.1

102. Galactitol-1-phosphate dehydrogenase (GLTPD), EC 1.1.1.251
   Galactitol 1-phosphate + NAD+ ⇌ H+ + NADH + D-Tagatose 6-phosphate  (cytosol)
   Genes: WP_056695043.1 or WP_056696505.1

103. Phosphofructokinase (PFK_2), EC 2.7.1.11, 2.7.1.144, 2.7.1.56
   ATP + D-Tagatose 6-phosphate → ADP + H+ + D-Tagatose 1,6-biphosphate  (cytosol)
   Genes: WP_056697864.1

104. Glucuronate isomerase (D-glucuronate) (GUI1), EC 5.3.1.12
   D-Glucuronate ⇌ D-Fructuronate  (cytosol)
   Genes: WP_056687916.1

105. Mannonate oxidoreductase (MANAO), EC 1.1.1.57
   D-Mannonate + NAD+ ⇌ D-Fructuronate + H+ + NADH  (cytosol)
   Genes: WP_056687904.1

106. Glucuronate isomerase (D-galacturonate) (GUI2), EC 5.3.1.12
   D-Galacturonate ⇌ D-Tagaturonate  (cytosol)
   Genes: WP_056687916.1

107. Tagaturonate reductase (TAGURr), EC 1.1.1.58
   D-Altronate + NAD+ ⇌ H+ + NADH + D-Tagaturonate  (cytosol)

108. 3-phosphohydroxypyruvate phosphatase (HPYRP)
   3-Phosphohydroxypyruvate + H2O → Hydroxypyruvate + Phosphate  (cytosol)
   Genes: WP_056689629.1

109. Hydroxypyruvate reductase (NADH) (HPYRRx), EC 1.1.1.26, 1.1.1.29, 1.1.1.81
   H+ + Hydroxypyruvate + NADH → (R)-Glycerate + NAD+  (cytosol)
   Genes: WP_056688743.1 or WP_056689866.1 or WP_056694310.1 or WP_056696639.1 or WP_056696947.1

110. Hydroxypyruvate reductase (NADPH) (HPYRRy), EC 1.1.1.79, 1.1.1.81
   H+ + Hydroxypyruvate + NADPH → (R)-Glycerate + NADP+  (cytosol)
   Genes: WP_056689866.1 or WP_056694310.1 or WP_056694677.1 or WP_056696639.1 or WP_056696947.1

111. Acetyl-CoA:hexanoate-CoA transferase (HXCT), EC 2.8.3.8
   Acetyl-CoA + Hexanoate (n-C6:0) → Acetate + Hexanoyl-CoA (n-C6:0CoA)  (cytosol)
   Genes: WP_056699623.1

112. Ketoinositol reductase (INOSR)
   2-Inosose + H+ + NADPH → Myo-Inositol + NADP+  (cytosol)
   Genes: WP_056688116.1 or WP_056688589.1

113. B-galactosidase (LACZpp), EC 3.2.1.108, 3.2.1.23
   H2O + Lactose → D-Galactose + D-Glucose  (periplasm)

114. Malate decarboxylating oxidoreductase (decarboxylating) (MALDDH), EC 1.1.1.83
   D-Malate + NAD+ → CO2 + NADH + Pyruvate  (cytosol)
   Genes: WP_056699157.1 or WP_056699435.1

115. Methylmalonyl-CoA mutase (MMM)
   Succinyl-CoA → (S)-Methylmalonyl-CoA  (cytosol)
   Genes: WP_056696513.1

116. Methylmalonyl-CoA decarboxylase (MMCD), EC 4.1.1.41, 4.1.1.9
   H+ + (S)-Methylmalonyl-CoA → CO2 + Propanoyl-CoA  (cytosol)

117. Methylmalonyl-CoA epimerase (MME), EC 5.1.99.1
   (R)-Methylmalonyl-CoA ⇌ (S)-Methylmalonyl-CoA  (cytosol)

118. Methylmalonyl-CoA mutase (MMM2), EC 5.4.99.2
   Succinyl-CoA → (R)-Methylmalonyl-CoA  (cytosol)
   Genes: WP_056696513.1

119. D-mannonate hydrolyase (MNNH), EC 4.2.1.8
   D-Mannonate → 2-Dehydro-3-deoxy-D-gluconate + H2O  (cytosol)
   Genes: WP_056694751.1 or WP_056696495.1

120. 2-oxopent-4-enoate hydratase (OP4ENH), EC 4.2.1.80
   H2O + 2-Oxopent-4-enoate → 4-Hydroxy-2-oxopentanoate  (cytosol)

121. 4-hydroxy-2-oxopentanoate aldolase (HOPNTAL), EC 4.1.2.n4, 4.1.3.39
   4-Hydroxy-2-oxopentanoate → Acetaldehyde + Pyruvate  (cytosol)

122. Phenylacetyl-CoA thioesterase (PACOAT)
   H2O + Phenylacetyl-CoA → CoA + H+ + Phenylacetic acid  (cytosol)

123. Phosphoglycolate phosphatase (PGLYCP), EC 3.1.3.18
   2-Phosphoglycolate + H2O → Glycolate + Phosphate  (cytosol)
   Genes: WP_056691121.1 or WP_056693442.1 or WP_056700014.1 or WP_056700016.1 or WP_082536866.1 or WP_162246049.1

124. Glycolate oxidase (GLYCTO2)
   Glycolate + Ubiquinone-8 → Glyoxylate + Ubiquinol-8  (cytosol)
   Genes: WP_056694575.1 and WP_056694576.1 and WP_056694579.1

125. Glycine transaminase (GLYTA), EC 2.6.1.4, 2.6.1.44
   L-Glutamate + Glyoxylate → 2-Oxoglutarate + Glycine  (cytosol)
   Genes: WP_056697077.1

126. Glycolate oxidase (GLYCTO3)
   Glycolate + Menaquinone 8 → Glyoxylate + Menaquinol 8  (cytosol)
   Genes: WP_056694575.1 and WP_056694576.1 and WP_056694579.1

127. Glycolate oxidase (GLYCTO4)
   2-Demethylmenaquinone 8 + Glycolate → 2-Demethylmenaquinol 8 + Glyoxylate  (cytosol)
   Genes: WP_056694575.1 and WP_056694576.1 and WP_056694579.1

128. Phosphomannomutase (PMANM), EC 5.4.2.8
   D-Mannose 1-phosphate ⇌ D-Mannose 6-phosphate  (cytosol)
   Genes: WP_056698621.1 or WP_056699120.1

129. Mannose 6-phosphate phosphatase (MN6PP)
   H2O + D-Mannose 6-phosphate → D-Mannose + Phosphate  (cytosol)
   Genes: WP_056697795.1 or WP_056700014.1

130. Hexokinase (D-mannose:ATP) (HEX4), EC 2.7.1.1, 2.7.1.7
   ATP + D-Mannose → ADP + H+ + D-Mannose 6-phosphate  (cytosol)
   Genes: WP_056697905.1

131. Ribulose-5-Phosphate Phosphatase (RU5PP)
   H2O + D-Ribulose 5-phosphate → Phosphate + D-Ribulose  (cytosol)
   Genes: WP_056694300.1

132. Sucrose hydrolyzing enzyme (SUCR), EC 2.4.1.10, 2.4.1.4, 2.4.1.9, 3.2.1.10, 3.2.1.20, 3.2.1.26, 3.2.1.48
   H2O + Sucrose → D-Fructose + D-Glucose  (cytosol)

133. UDPglucose 4-epimerase (UDPG4E), EC 5.1.3.2
   UDPglucose ⇌ UDPgalactose  (cytosol)
   Genes: WP_056691811.1 or WP_056693231.1 or WP_056697314.1 or WP_056697317.1 or WP_056699907.1 or WP_200944757.1

134. Uridine hydrolase (URIH), EC 3.2.2.3
   H2O + Uridine → D-Ribose + Uracil  (cytosol)
   Genes: WP_056693387.1

135. Acyl-CoA dehydrogenase (pentanoyl-CoA) (VCOAD)
   FAD + Pentanoyl-CoA ⇌ FADH2 + Pent-2-enoyl-CoA  (cytosol)
   Genes: WP_056690271.1 or WP_056692925.1 or WP_056694842.1

136. Xylose isomerase (XYLI1), EC 5.3.1.5
   D-Xylose ⇌ D-Xylulose  (cytosol)
   Genes: WP_056695463.1

137. Xylulokinase (XYLK), EC 2.7.1.17
   ATP + D-Xylulose → ADP + H+ + D-Xylulose 5-phosphate  (cytosol)
   Genes: WP_056690872.1 or WP_056697422.1 or WP_056699583.1

138. Gamma-glutamyl-gamma aminobutyric acid dehydrogenase (GGGABADr), EC 1.2.1.-
   Gamma-glutamyl-gamma-butyraldehyde + H2O + NADP+ ⇌ Gamma-glutamyl-gamma aminobutyric acid + 2 H+ + NADPH  (cytosol)
   Genes: WP_056699512.1

139. Gamma-glutamyl-gamma-aminobutyric acid hydrolase (GGGABAH), EC 3.5.1.94
   Gamma-glutamyl-gamma aminobutyric acid + H2O → 4-Aminobutanoate + L-Glutamate  (cytosol)
   Genes: WP_056696036.1

140. Gamma glutamyl putrescine synthase (GGPTRCS), EC 6.3.1.11
   ATP + L-Glutamate + Putrescine → ADP + Gamma-glutamyl-putrescine + H+ + Phosphate  (cytosol)
   Genes: WP_056694971.1

141. Gamma glutamyl putrescine oxidase (GGPTRCO)
   Gamma-glutamyl-putrescine + H2O + O2 → Gamma-glutamyl-gamma-butyraldehyde + Hydrogen peroxide + Ammonium  (cytosol)
   Genes: WP_056694509.1

Genes: WP_056689866.1, WP_056694310.1, WP_056695471.1, WP_200944660.1, WP_056698516.1, WP_056692557.1, WP_056698165.1, WP_162246034.1, WP_056693387.1, WP_056693024.1, WP_056697095.1, WP_056689023.1, WP_056691143.1, WP_056693044.1, WP_056696983.1, WP_056697004.1, WP_056688508.1, WP_056689187.1, WP_056697935.1, WP_056699512.1, WP_200944769.1, WP_056690004.1, WP_056700014.1, WP_056687968.1, WP_056696142.1, WP_056693038.1, WP_056694248.1, WP_056695266.1, WP_056699269.1, WP_056689344.1, WP_056697194.1, WP_056699623.1, WP_056687970.1, WP_056689794.1, WP_056690672.1, WP_056695478.1, WP_056696866.1, WP_056697108.1, WP_056698757.1, WP_056699784.1, WP_082536900.1, WP_082537298.1, WP_162245991.1, WP_056688581.1, WP_056689333.1, WP_056690595.1, WP_056694389.1, WP_056697867.1, WP_056690592.1, WP_056694366.1, WP_056695083.1, WP_082537126.1, WP_082537173.1, WP_056688946.1, WP_056693596.1, WP_056692795.1, WP_056691266.1, WP_056698026.1, WP_056689875.1, WP_056693095.1, WP_056694300.1, WP_056697795.1, WP_056689346.1, WP_056693372.1, WP_056695705.1, WP_056697669.1, WP_056695104.1, WP_082537192.1, WP_056695271.1, WP_056695181.1, WP_056699826.1, WP_056692446.1, WP_056696036.1, WP_056694509.1, WP_056694971.1, WP_056695043.1, WP_056696505.1, WP_056693029.1, WP_056694575.1, WP_056694576.1, WP_056694579.1, WP_056697290.1, WP_056699294.1, WP_056697077.1, WP_082537248.1, WP_200944670.1, WP_056695078.1, WP_056687916.1, WP_056697905.1, WP_056696075.1, WP_056699567.1, WP_056692753.1, WP_056699831.1, WP_056689629.1, WP_056688743.1, WP_056696639.1, WP_056696947.1, WP_056694677.1, WP_056688116.1, WP_056688589.1, WP_056699157.1, WP_056699435.1, WP_056698504.1, WP_056698621.1, WP_056699149.1, WP_056687904.1, WP_056694518.1, WP_056699316.1, WP_082537268.1, WP_056696513.1, WP_056694751.1, WP_056696495.1, WP_056694247.1, WP_056694250.1, WP_056694242.1, WP_056698158.1, WP_056697864.1, WP_056691121.1, WP_056693442.1, WP_056700016.1, WP_082536866.1, WP_162246049.1, WP_200944695.1, WP_056699120.1, WP_056700127.1, WP_056696663.1, WP_056693476.1, WP_056693098.1, WP_056694455.1, WP_056700128.1, WP_056689855.1, WP_056689858.1, WP_082537247.1, WP_056691811.1, WP_056693231.1, WP_056697314.1, WP_056697317.1, WP_056699907.1, WP_200944757.1, WP_056690271.1, WP_056692925.1, WP_056694842.1, WP_056695463.1, WP_056690872.1, WP_056697422.1, WP_056699583.1